Nucleotide interconversion in Enterococcus faecium 9731352 4
Subsystem of AGORA2 Enterococcus faecium 9731352 4, a genome-scale metabolic model of Enterococcus faecium 9731352 4, version 2.01. It holds 57 reactions and 31 genes.

- AMP + ATP <=> 2 ADP in the cytosol. Adenylate Kinase (EC 2.7.4.3), encoded by 1157432.3.87_17.peg.
- AMP + GTP <=> ADP + GDP in the cytosol. Adentylate Kinase (GTP) (EC 2.7.4.10, 2.7.4.4), encoded by 1157432.3.87_17.peg.
- ATP => 3,5-cyclic AMP(1-) + Diphosphate in the cytosol. Adenylate Cyclase (EC 4.6.1.1), encoded by SGE_RS15080 or SGE_RS15080.
- ADPribose + H2O => AMP + 2 H+ + alpha-D-Ribose 5-phosphate in the cytosol. ADPribose Diphosphatase (EC 3.6.1.13), encoded by SGE_RS12670.
- H2O + adenosine 3,5-bismonophosphate(4-) => AMP + phosphate in the cytosol. 3, 5-Bisphosphate Nucleotidase (EC 3.1.3.7, 3.1.3.97), no gene assigned.
- ATP + Cytidine => ADP + CMP + H+ in the cytosol. ATPcytidine 5-Phosphotransferase (EC 2.7.1.213, 2.7.1.48), encoded by SGE_RS04215.
- Cytidine + GTP => CMP + GDP + H+ in the cytosol. cytidine kinase (GTP) (EC 2.7.1.213, 2.7.1.48), encoded by SGE_RS04215.
- ATP + CMP <=> ADP + CDP in the cytosol. Cytidylate Kinase (CMP) (EC 2.7.4.14, 2.7.4.25), encoded by SGE_RS10315.
- AMP + CTP <=> ADP + CDP in the cytosol. adenylate kinase (CTP), encoded by 1157432.3.87_17.peg.
- ATP + CDP <=> ADP + CTP in the cytosol. Nucleoside-Diphosphate Kinase (ATP:CDP) (EC 2.7.4.6), encoded by SGE_RS12300.
- CTP + Reduced thioredoxin => dCTP + H2O + Oxidized thioredoxin in the cytosol. ribonucleoside-triphosphate reductase (CTP) (EC 1.17.4.2), encoded by SGE_RS06085.
- AMP + dCTP <=> ADP + dCDP in the cytosol. adenylate kinase (dCTP), encoded by 1157432.3.87_17.peg.
- ATP + dCMP <=> ADP + dCDP in the cytosol. Cytidylate Kinase (dCMP) (EC 2.7.4.13, 2.7.4.14, 2.7.4.25), encoded by SGE_RS10315.
- ATP + dCDP <=> ADP + dCTP in the cytosol. Nucleoside-Diphosphate Kinase (ATP:dCDP) (EC 2.7.4.6), encoded by SGE_RS12300.
- CDP + Reduced thioredoxin => dCDP + H2O + Oxidized thioredoxin in the cytosol. Ribonucleoside-Diphosphate Reductase (CDP) (EC 1.17.4.1), encoded by SGE_RS14895 and SGE_RS14890 and SGE_RS12210.
- ATP + 2-deoxyadenosine => ADP + dAMP(2-) + H+ in the cytosol. Deoxyadenosine Kinase (EC 2.7.1.145, 2.7.1.74, 2.7.1.76), encoded by (SGE_RS12340 or SGE_RS04410 or SGE_RS05405) and (SGE_RS12340 or SGE_RS05405 or SGE_RS04410).
- ATP + dAMP(2-) <=> ADP + dADP in the cytosol. ATP:AMP Phosphotransferase Ec:2.7.4.11, encoded by SGE_RS03790.
- AMP + dATP <=> ADP + dADP in the cytosol. adenylate kinase (dATP), encoded by 1157432.3.87_17.peg.
- dATP + GMP <=> dADP + GDP in the cytosol. guanylate kinase (GMPdATP) (EC 2.7.4.8), encoded by SGE_RS15500 or SGE_RS08825.
- ATP + dADP <=> ADP + dATP in the cytosol. Nucleoside-Diphosphate Kinase (ATP:dADP) (EC 2.7.4.6), encoded by SGE_RS12300.
- ATP + Deoxyuridine => ADP + dUMP + H+ in the cytosol. Deoxyuridine Kinase (ATP:Deoxyuridine) (EC 2.7.1.145, 2.7.1.21), encoded by SGE_RS14465.
- dUMP + 5,10-Methylenetetrahydrofolate => 7,8-Dihydrofolate + dTMP in the cytosol. Thymidylate Synthase (EC 2.1.1.45), encoded by 1157432.3.1440_20.peg.
- ATP + dTMP => ADP + dTDP in the cytosol. DTMP Kinase (EC 2.7.4.12, 2.7.4.13, 2.7.4.9), encoded by SGE_RS06045.
- AMP + dTTP <=> ADP + dTDP in the cytosol. adenylate kinase (dTTP), encoded by 1157432.3.87_17.peg.
- ATP + dTDP <=> ADP + dTTP in the cytosol. Nucleoside-Diphosphate Kinase (ATP:dTDP) (EC 2.7.4.6), encoded by SGE_RS12300.
- Deoxyuridine + phosphate <=> 2-Deoxy-D-ribose 1-phosphate + uracil in the cytosol. Deoxyuridine Phosphorylase (EC 2.4.2.1, 2.4.2.2, 2.4.2.3, 2.4.2.4), encoded by (SGE_RS03640 or SGE_RS03635) or SGE_RS03595.
- ATP + GDP <=> ADP + GTP in the cytosol. Nucleoside-Diphosphate Kinase (ATP:GDP) (EC 2.7.4.6), encoded by SGE_RS12300.
- ATP + UDP <=> ADP + UTP in the cytosol. Nucleoside-Diphosphate Kinase (ATP:UDP) (EC 2.7.4.6), encoded by 1157432.3.1856_16.peg.
- ATP + Ammonium + UTP => ADP + CTP + 2 H+ + phosphate in the cytosol. CTP Synthase (NH3) (EC 6.3.4.2), encoded by SGE_RS05935.
- Cytidine + UTP => CMP + H+ + UDP in the cytosol. UTPcytidine 5-phosphotransferase (EC 2.7.1.48), encoded by SGE_RS04215.
- Reduced thioredoxin + UTP => dUTP + H2O + Oxidized thioredoxin in the cytosol. ribonucleoside-triphosphate reductase (UTP) (EC 1.17.4.2), encoded by SGE_RS06085.
- AMP + dUTP <=> ADP + dUDP in the cytosol. adenylate kinase (dUTP), encoded by 1157432.3.87_17.peg.
- ATP + dUDP <=> ADP + dUTP in the cytosol. Nucleoside-Diphosphate Kinase (ATP:dUDP) (EC 2.7.4.6), encoded by SGE_RS12300.
- AMP + UTP <=> ADP + UDP in the cytosol. Uridine triphosphate:AMP phosphotransferase (EC 2.7.4.10), encoded by 1157432.3.87_17.peg.
- Adenosine + phosphate <=> Adenine + alpha-D-Ribose 1-phosphate in the cytosol. Purine-Nucleoside Phosphorylase (Adenosine) (EC 2.4.2.1), encoded by SGE_RS03640 or SGE_RS03635.
- Adenine + H2O + H+ => Hypoxanthine + Ammonium in the cytosol. adenine deaminase (EC 3.5.4.2), encoded by SGE_RS15270.
- phosphate + xanthosine <=> alpha-D-Ribose 1-phosphate + Xanthine in the cytosol. Purine-Nucleoside Phosphorylase (Xanthosine) (EC 2.4.2.-, 2.4.2.1), encoded by SGE_RS03635 or SGE_RS03640.
- ADP + Reduced thioredoxin => dADP + H2O + Oxidized thioredoxin in the cytosol. Ribonucleoside-Diphosphate Reductase (ADP) (EC 1.17.4.1), encoded by SGE_RS12210 and SGE_RS14890 and SGE_RS14895.
- GDP + Reduced thioredoxin => dGDP + H2O + Oxidized thioredoxin in the cytosol. Ribonucleoside-Diphosphate Reductase (GDP) (EC 1.17.4.1), encoded by SGE_RS14895 and SGE_RS14890 and SGE_RS12210.
- AMP + dGTP <=> ADP + dGDP in the cytosol. adenylate kinase (dGTP), encoded by 1157432.3.87_17.peg.
- ATP + dGMP <=> ADP + dGDP in the cytosol. Deoxyguanylate Kinase (dGMP:ATP) (EC 2.7.4.12, 2.7.4.13, 2.7.4.8), encoded by SGE_RS08825 or SGE_RS15500.
- ATP + dGDP <=> ADP + dGTP in the cytosol. Nucleoside-Diphosphate Kinase (ATP:dGDP) (EC 2.7.4.6), encoded by SGE_RS12300.
- dGTP + H2O => Deoxyguanosine + triphosphate(5-) in the cytosol. Nucleoside triphosphate tripolyhydrolase (EC 3.1.5.1), encoded by SGE_RS11720.
- ATP + Deoxyguanosine => ADP + dGMP + H+ in the cytosol. ATP:Deoxyguanosine 5-Phosphotransferase (EC 2.7.1.113), encoded by (SGE_RS04410 or SGE_RS05405 or SGE_RS12340) and (SGE_RS04410 or SGE_RS05405 or SGE_RS12340).
- AMP + triphosphate(5-) <=> ADP + Diphosphate in the cytosol. adenylate kinase (Inorganic triphosphate) (EC 2.7.4.3), encoded by SGE_RS03790.
- Reduced thioredoxin + UDP => dUDP + H2O + Oxidized thioredoxin in the cytosol. Ribonucleoside-Diphosphate Reductase (UDP) (EC 1.17.4.1), encoded by SGE_RS14895 and SGE_RS14890 and SGE_RS12210.
- ATP + Reduced thioredoxin => dATP + H2O + Oxidized thioredoxin in the cytosol. ribonucleoside-triphosphate reductase (ATP) (EC 1.17.4.2), encoded by SGE_RS06085.
- GTP + Reduced thioredoxin => dGTP + H2O + Oxidized thioredoxin in the cytosol. ribonucleoside-triphosphate reductase (GTP) (EC 1.17.4.2), encoded by SGE_RS06085.
- ATP + Thymidine => ADP + dTMP + H+ in the cytosol. Thymidine Kinase (ATP:Thymidine) (EC 2.7.1.145, 2.7.1.21), encoded by SGE_RS14465.
- ATP + UMP => ADP + UDP in the cytosol. uridylate kinase (UMP) (EC 2.7.4.22), encoded by 1157432.3.870_15.peg.
- L-aspartate + GTP + IMP => N6-(1,2-Dicarboxyethyl)-AMP + GDP + 2 H+ + phosphate in the cytosol. Adenylosuccinate Synthase (EC 6.3.4.4), encoded by 1157432.3.30.peg.
- Cytidine + ITP(3-) => CMP + H+ + IDP(3-) in the cytosol. ITPcytidine 5-phosphotransferase (EC 2.7.4.14), encoded by SGE_RS10315.
- ATP + IDP(3-) <=> ADP + ITP(3-) in the cytosol. Nucleoside-Diphosphate Kinase (ATP:IDP) (EC 2.7.4.6), encoded by SGE_RS12300.
- ATP + GMP <=> ADP + GDP in the cytosol. Guanylate Kinase (GMP:ATP) (EC 2.7.4.8), encoded by SGE_RS15500 or SGE_RS08825.
- GMP + 2 H+ + NADPH => IMP + NADP+ + Ammonium in the cytosol. GMP Reductase (EC 1.7.1.7), encoded by 1157432.3.1341.peg.
- H2O + IMP + NAD+ => H+ + NADH + Xanthosine 5-phosphate in the cytosol. IMP Dehydrogenase (EC 1.1.1.205), encoded by 1157432.3.43_19.peg.
- ATP + L-glutamine + H2O + Xanthosine 5-phosphate => AMP + L-glutamate + GMP + 2 H+ + Diphosphate in the cytosol. GMP Synthase (EC 6.3.5.2), encoded by 1157432.3.4_17.peg.

Genes: SGE_RS15270, 1157432.3.87_17.peg, SGE_RS03790, SGE_RS15080, SGE_RS12670, 1157432.3.30.peg, SGE_RS05935, SGE_RS04215, SGE_RS10315, SGE_RS12340, SGE_RS04410, SGE_RS05405, SGE_RS08825, SGE_RS15500, SGE_RS06045, SGE_RS14465, SGE_RS03640, SGE_RS03635, SGE_RS03595, 1157432.3.1341.peg, 1157432.3.4_17.peg, 1157432.3.43_19.peg, SGE_RS12300, 1157432.3.1856_16.peg, SGE_RS11720, SGE_RS12210, SGE_RS14890, SGE_RS14895, SGE_RS06085, 1157432.3.1440_20.peg, 1157432.3.870_15.peg